Vitamin B6 metabolism in an organism or community that the file does not name
Subsystem of Model Exported from COBRA Toolbox (JunGeng/Microbiota-D3), a genome-scale metabolic model of an organism or community that the file does not name. It holds 3 reactions and 2 genes.
The model file names no subsystems; reactions are grouped by the subsystem or pathway that their identifiers have in BiGG, VMH, KEGG or MetaCyc, so a group may be only a fragment of its pathway.

- ATP + Pyridoxal => ADP + Pyridoxal phosphate + H+ in the cytosol. ATP:pyridoxal 5'-phosphotransferase (EC 2.7.1.35), encoded by SMU_85 or SMU_954.
- ATP + Pyridoxine => ADP + H+ + Pyridoxine phosphate in the cytosol. ATP:pyridoxal 5'-phosphotransferase (EC 2.7.1.35), encoded by SMU_85 or SMU_954.
- ATP + Pyridoxamine => ADP + H+ + Pyridoxamine phosphate in the cytosol. ATP:pyridoxal 5'-phosphotransferase (EC 2.7.1.35), encoded by SMU_85 or SMU_954.

Genes: SMU_85, SMU_954